B_obeum (behzadk/ParaGEM): Galactose metabolism
Organism: an organism or community that the file does not name
4 reactions and 3 genes.
The model file names no subsystems; reactions are grouped by the subsystem or pathway that their identifiers have in BiGG, VMH, KEGG or MetaCyc, so a group may be only a fragment of its pathway.

1. Galactose 1 phosphate uridylyltransferase (GALT), EC 2.7.7.64
   Alpha-D-Galactose 1-phosphate + H+ + UTP <=> Diphosphate + UDPgalactose  (cytosol)
   Genes: EDM87872_1

2. Raffinose galactohydrolase (RAFGH), EC 3.2.1.22
   H2O + Raffinose => D-Galactose + Sucrose  (cytosol)
   Genes: EDM87410_1

3. Beta-glucuronidase (tryptophanyl) (GLCAASE3)
   H2O + Tryptophanyl-beta-D-glucuronide => D-Glucuronate + H+ + L-Tryptophan  (cytosol)
   Genes: EDM87014_1

4. Glucuronosyltransferase (tryptophanyl) (GLCURT)
   L-Tryptophan + UDP-D-glucuronate <=> UDP + Tryptophanyl-beta-D-glucuronide  (cytosol)

Genes: EDM87872_1, EDM87014_1, EDM87410_1